One subsystem of The Consensus Genome-Scale Metabolic Model of Yeast (hongzhonglu/digital_cell_course), a genome-scale metabolic model of Saccharomyces cerevisiae S288C: 5 reactions and 5 genes.

1. acetaldehyde condensation, EC 4.1.1.-, 4.1.1.1, 4.1.1.43, 4.1.1.74
   2 acetaldehyde → (R)-acetoin  (cytoplasm)
   Genes: PDC6 [YGR087C] or PDC1 [YLR044C] or PDC5 [YLR134W]
   Evidence: PMID 12902239
   MetaNetX MNXR95211

2. (R)-Acetoin:NAD+ oxidoreductase, EC 1.1.1.303
   H+ + NADH + diacetyl → (R)-acetoin + NAD  (cytoplasm)
   Genes: BDH2 [YAL061W]
   KEGG R02855; MetaNetX MNXR95419
   Note: added after new annotation (PR #142) | rxnDirection curated (PR #227)

3. Probable diacetyl reductase [(R)-acetoin forming] 2 (EC 1.1.1.303)
   NAD [nucleus] + (R)-acetoin [nucleus] ⇌ H+ [cytoplasm] + diacetyl [nucleus] + NADH [nucleus]
   Genes: BDH2 [YAL061W]
   KEGG R02855; MetaNetX MNXR95419
   Note: added after new annotation (PR #142)

4. Acetoacetate:CoA ligase (AMP-forming), EC 6.2.1.16
   ATP + CoA + acetoacetate → acetoacetyl-CoA + AMP + diphosphate  (cytoplasm)
   KEGG R01357; MetaNetX MNXR95136
   Note: added after the Biolog update (PR #149); rhea:16117;acetoacetate_C Source

5. meso-2,3-butanediol dehydrogenase, EC 1.1.1.-
   NAD + meso-2,3-butanediol ⇌ H+ + NADH + acetoin  (cytoplasm)
   Genes: BDH2 [YAL061W] or BDH1 [YAL060W]
   KEGG R10504; MetaNetX MNXR195390
   Note: New rxns from databases curation (PR #304)

Subsystem: Butanoate metabolism